One subsystem of 37923.24 (emmamglass/ProbioticsAndWomensHealth), a genome-scale metabolic model of Rothia kristinae: 3 reactions and 1 gene.
The model file names no subsystems; reactions are grouped by the subsystem or pathway that their identifiers have in BiGG, VMH, KEGG or MetaCyc, so a group may be only a fragment of its pathway.
Gene identifiers with a prefix, such as cter:A606_00505, appear to be sequence matches in KEGG and can belong to other species.

1. rxn07804, EC 1.-.-.-
   Trinitrotoluene + 2 NADPH + 2 H+ <-> 4-Hydroxylamino-2,6-dinitrotoluene + H2O + 2 NADP  (cytosol)
   Genes: cter:A606_00505

2. rxn07807, EC 1.-.-.-
   2 NADH + 2 H+ + Trinitrotoluene <-> H2O + 2 NAD + 4-Hydroxylamino-2,6-dinitrotoluene  (cytosol)
   Genes: cter:A606_00505

3. rxn07832, EC 1.-.-.-
   2 NADH + 2 H+ + Trinitrotoluene <-> 2-Hydroxylamino-4,6-dinitrotoluene + H2O + 2 NAD  (cytosol)
   Genes: cter:A606_00505

Subsystem: Nitrotoluene degradation